Organism: Saccharomyces cerevisiae S288C
Source: YMDB

## Reactions of these enzymes among the pathway's metabolites
1. PA(10:0/16:0) + Hydrogen Ion + Cytidine triphosphate => Pyrophosphate + CDP-DG(10:0/16:0); enzyme: Phosphatidate cytidylyltransferase (CDS1), Phosphatidate cytidylyltransferase, mitochondrial (TAM41)
2. CDP-DG(10:0/16:0) + Glycerol 3-phosphate => PGP(16:0/16:0) + Hydrogen Ion + Cytidine monophosphate; enzyme: CDP-diacylglycerol--glycerol-3-phosphate 3-phosphatidyltransferase (PGS1)
3. PGP(16:0/16:0) + water => phosphate + PG(16:0/16:0); enzyme: Phosphatidylglycerophosphatase GEP4, mitochondrial (GEP4)
4. PG(16:0/16:0) + CDP-DG(16:0/22:1(9Z)) => Cytidine monophosphate + Hydrogen Ion + CL(10:0/16:0/16:0/22:1(9Z)); enzyme: Cardiolipin synthase (CRD1)
5. CL(10:0/16:0/16:0/22:1(9Z)) => 1-MLCL(0:0/10:0/16:0/16:0); enzyme: Cld1p (N1P9W4)
6. 2-MLCL(10:0/16:0/16:0/0:0) => CL(10:0/16:0/16:0/22:1(9Z)); enzyme: Taz1p (N1NWI7)

## Proteins
Probable 1-acyl-sn-glycerol-3-phosphate acyltransferase (SLC1, YDL052C, P33333); Glycerol-3-phosphate O-acyltransferase 1 (GPT1, YBL011W, P32784); Glycerol-3-phosphate O-acyltransferase 2 (GPT2, YKR067W, P36148); Lysophospholipid acyltransferase (ALE1, YOR175C, Q08548); CDP-diacylglycerol--glycerol-3-phosphate 3-phosphatidyltransferase (PGS1, YCL004W, P25578); Phosphatidate cytidylyltransferase (CDS1, YBR029C, P38221); Cardiolipin synthase (CRD1, YDL142C, Q07560); Lipase 5 (TGL5, YOR081C, Q12043); Lipase 4 (TGL4, YKR089C, P36165); Phosphatidylglycerophosphatase GEP4, mitochondrial (GEP4, YHR100C, P38812); Taz1p (N1NWI7); Cld1p (N1P9W4); Mitochondrial distribution and morphology protein 35 (MDM35, YKL053C-A, O60200); Mitochondrial distribution and morphology protein 10 (MDM10, YAL010C, P18409); Maintenance of mitochondrial morphology protein 1 (MMM1, YLL006W, P41800); Mitochondrial distribution and morphology protein 34 (MDM34, YGL219C, P53083); Phosphatidate cytidylyltransferase, mitochondrial (TAM41, YGR046W, P53230); Protein UPS1, mitochondrial (UPS1, YLR193C, Q05776); Lysophosphatidic acid:oleoyl-CoA acyltransferase 1 (LOA1, YPR139C, Q06508); Mitochondrial distribution and morphology protein 12 (MDM12, YOL009C, Q92328)

## Metabolites
Coenzyme A; Glycerol 3-phosphate; Pyrophosphate; LPA(16:0/0:0); Cytidine triphosphate; Palmityl-CoA; Dihydroxyacetone phosphate; Cytidine monophosphate; NADPH; NADP; hexadec-2-enoyl-CoA; palmitoyl-CoA; hydron; water; phosphate; PA(16:0/16:1(9Z)); CL(10:0/16:0/16:0/22:1(9Z)); 1-MLCL(0:0/10:0/16:0/16:0); 2-MLCL(10:0/16:0/16:0/0:0); CDP-DG(10:0/16:0); CDP-DG(16:0/22:1(9Z)); PA(10:0/16:0); PGP(16:0/16:0); PG(16:0/16:0); Glycerone phosphate

Pathway: Cardiolipin Biosynthesis CL(10:0/16:0/16:0/22:1(9Z)) (PW005172)